# Cardiolipin Biosynthesis CL(15:0/a-15:0/i-18:0/22:0) (SMP0300588)

Organism: Mus musculus
Category: Metabolite Pathway / Metabolic

## Summary
Cardiolipin (CL) is an important component of the inner mitochondrial membrane where it constitutes about 20% of the total lipid composition. It is essential for the optimal function of numerous enzymes that are involved in mitochondrial energy metabolism (Wikipedia). Cardiolipin biosynthesis occurs mainly in the mitochondria, but there also exists an alternative synthesis route for CDP-diacylglycerol that takes place in the endoplasmic reticulum. This second route may supplement this pathway. All membrane-localized enzymes are coloured dark green in the image. First, dihydroxyacetone phosphate (or glycerone phosphate) from glycolysis is used by the cytosolic enzyme glycerol-3-phosphate dehydrogenase [NAD(+)] to synthesize sn-glycerol 3-phosphate. Second, the mitochondrial outer membrane enzyme glycerol-3-phosphate acyltransferase esterifies an acyl-group to the sn-1 position of sn-glycerol 3-phosphate to form 1-acyl-sn-glycerol 3-phosphate (lysophosphatidic acid or LPA). Third, the enzyme 1-acyl-sn-glycerol-3-phosphate acyltransferase converts LPA into phosphatidic acid (PA or 1,2-diacyl-sn-glycerol 3-phosphate) by esterifying an acyl-group to the sn-2 position of the glycerol backbone. PA is then transferred to the inner mitochondrial membrane to continue cardiolipin synthesis. Fourth, magnesium-dependent phosphatidate cytidylyltransferase catalyzes the conversion of PA into CDP-diacylglycerol. Fifth, CDP-diacylglycerol--glycerol-3-phosphate 3-phosphatidyltransferase synthesizes phosphatidylglycerophosphate (PGP). Sixth, phosphatidylglycerophosphatase and protein-tyrosine phosphatase dephosphorylates PGP to form phosphatidylglycerol (PG). Last, cardiolipin synthase catalyzes the synthesis of cardiolipin by transferring a phosphatidyl group from a second CDP-diacylglycerol to PG. It requires a divalent metal cation cofactor.

## Proteins
Glycerol-3-phosphate dehydrogenase [NAD(+)], cytoplasmic (Gpd1, P13707); Glycerol-3-phosphate dehydrogenase [NAD(+)], cytoplasmic (Gpd1, Q5DTS5); 1-Acyl-sn-glycerol-3-phosphate acyltransferase epsilon (Agpat5, Q9D1E8); 1-acyl-sn-glycerol-3-phosphate acyltransferase epsilon (Agpat5, Q8CGN6); Phosphatidate cytidylyltransferase 2 (Cds2, Q99L43); Phosphatidate cytidylyltransferase 2 (Cds2, Q6NSU1); CDP-diacylglycerol--glycerol-3-phosphate 3-phosphatidyltransferase, mitochondrial (Pgs1, Q8BHF7); CDP-diacylglycerol--glycerol-3-phosphate 3-phosphatidyltransferase, mitochondrial (Pgs1, Q8R4R7); Phosphatidylglycerophosphatase and protein-tyrosine phosphatase 1 (Ptpmt1, Q66GT5); Phosphatidylglycerophosphatase and protein-tyrosine phosphatase 1 (Ptpmt1, Q9D622); Glycerol-3-phosphate acyltransferase; Cardiolipin synthase

## Genes in the diagram
Gpam, Crls1

## Metabolites
CDP-DG(15:0/15:0); Coenzyme A; Cytidine monophosphate; Cytidine triphosphate; Dihydroxyacetone phosphate; Glycerol 3-phosphate; Hydrogen Ion; LysoPA(15:0/0:0); NAD; NADH; Oleoyl-CoA; PA(15:0/15:0); PG(16:0/16:0); PGP(15:0/15:0); Phosphate; Pyrophosphate; Tetradecanoyl-CoA ; Water

## Reactions among these elements
1. Dihydroxyacetone phosphate + NADH => Glycerol 3-phosphate + NAD; catalyst: Glycerol-3-phosphate dehydrogenase [NAD(+)], cytoplasmic (Gpd1)
2. CDP-DG(15:0/15:0) + Glycerol 3-phosphate => PGP(15:0/15:0) + Cytidine monophosphate; catalyst: CDP-diacylglycerol--glycerol-3-phosphate 3-phosphatidyltransferase, mitochondrial

## References
PMID 3027100, PMID 3755721, PMID 3015943, PMID 1721057, PMID 16682971, PMID 16141072